A KEGG organism pathway
Organism: Gordonia sp. PS3 (Prokaryotes > Bacteria > Actinomycetota > Gordonia)
Projected from a reference pathway through KEGG orthologs, so not all of it need apply to this organism.
Only part of this genome's gene assignments is listed here.

Genes
ACE11G_11135: NADP-dependent isocitrate dehydrogenase [K00031; EC 1.1.1.42]
ACE11G_12455: NADP-dependent isocitrate dehydrogenase [K00031; EC 1.1.1.42]
ACE11G_09500: acyl-CoA dehydrogenase [K00232; EC 1.3.3.6]
ACE11G_10220: hydroxymethylglutaryl-CoA lyase [K01640; EC 4.1.3.4]
ACE11G_03630: CaiB/BaiF CoA transferase family protein [K01796; EC 5.1.99.4]
ACE11G_06655: AMP-binding protein [K01897; EC 6.2.1.3]
ACE11G_06665: AMP-binding protein [K01897; EC 6.2.1.3]
ACE11G_06900: long-chain fatty acid--CoA ligase [K01897; EC 6.2.1.3]
ACE11G_09860: AMP-binding protein [K01897; EC 6.2.1.3]
ACE11G_11415: long-chain fatty acid--CoA ligase [K01897; EC 6.2.1.3]
nudC (ACE11G_04380): (GenBank) NAD(+) diphosphatase [K03426; EC 3.6.1.22]
ACE11G_17210: catalase [K03781; EC 1.11.1.6]
ACE11G_16630: superoxide dismutase [K04564; EC 1.15.1.1]
ACE11G_17025: superoxide dismutase [K04564; EC 1.15.1.1]
ACE11G_01825: superoxide dismutase family protein [K04565; EC 1.15.1.1]

Name of this pathway: Peroxisome - Gordonia sp. PS3
KEGG pathway gop04146
Class: Cellular Processes > Transport and catabolism
